Threonine and Lysine Metabolism in an organism or community that the file does not name
Subsystem of ML_bin_26_pep (JianfengLiu1/Biohydrogen_GEMs_iMeta), a genome-scale metabolic model of an organism or community that the file does not name. It holds 14 reactions and 13 genes.
The model file names no subsystems; reactions are grouped by the subsystem or pathway that their identifiers have in BiGG, VMH, KEGG or MetaCyc, so a group may be only a fragment of its pathway.

reaction | equation | compartment | EC | gene rule | PMID
ASPK: Aspartate kinase | L-Aspartate + ATP <=> 4-Phospho-L-aspartate + ADP | cytosol | 2.7.2.4 | ML_bin_26_GM000654 | -
ASAD: Aspartate-semialdehyde dehydrogenase | L-Aspartate 4-semialdehyde + Nicotinamide adenine dinucleotide phosphate + Phosphate <=> 4-Phospho-L-aspartate + H+ + Nicotinamide adenine dinucleotide phosphate - reduced | cytosol | 1.2.1.11 | ML_bin_26_GM001005 | -
ATHRDHr: L-allo-threonine dehydrogenase | L-Allo-threonine + Nicotinamide adenine dinucleotide phosphate <=> L-2-Amino-3-oxobutanoate + H+ + Nicotinamide adenine dinucleotide phosphate - reduced | cytosol | 1.1.1.381 | - | -
HSDy: Homoserine dehydrogenase (NADPH) | L-Homoserine + Nicotinamide adenine dinucleotide phosphate <=> L-Aspartate 4-semialdehyde + H+ + Nicotinamide adenine dinucleotide phosphate - reduced | cytosol | 1.1.1.3 | ML_bin_26_GM002107 | -
DHDPS: Dihydrodipicolinate synthase | L-Aspartate 4-semialdehyde + Pyruvate => 2,3-Dihydrodipicolinate + 2 H2O + H+ | cytosol | - | ML_bin_26_GM001506 or ML_bin_26_GM001664 | -
DHDPRy: Dihydrodipicolinate reductase (NADPH) | 2,3-Dihydrodipicolinate + H+ + Nicotinamide adenine dinucleotide phosphate - reduced => Nicotinamide adenine dinucleotide phosphate + 2,3,4,5-Tetrahydrodipicolinate | cytosol | 1.3.1.26 | ML_bin_26_GM001665 | -
THDPS: Tetrahydrodipicolinate succinylase | H2O + Succinyl-CoA + 2,3,4,5-Tetrahydrodipicolinate => Coenzyme A + N-Succinyl-2-L-amino-6-oxoheptanedioate | cytosol | 2.3.1.117 | - | -
SDPTA: Succinyldiaminopimelate transaminase | 2-Oxoglutarate + N-Succinyl-LL-2,6-diaminoheptanedioate <=> L-Glutamate + N-Succinyl-2-L-amino-6-oxoheptanedioate | cytosol | 2.6.1.17 | ML_bin_26_GM001261 | -
SDPDS: Succinyl-diaminopimelate desuccinylase | H2O + N-Succinyl-LL-2,6-diaminoheptanedioate => LL-2,6-Diaminoheptanedioate + Succinate | cytosol | 3.5.1.18 | - | -
DAPE: Diaminopimelate epimerase | LL-2,6-Diaminoheptanedioate <=> Meso-2,6-Diaminoheptanedioate | cytosol | 5.1.1.7 | ML_bin_26_GM002176 | -
DAPDC: Diaminopimelate decarboxylase | Meso-2,6-Diaminoheptanedioate + H+ => CO2 + L-Lysine | cytosol | 4.1.1.20 | ML_bin_26_GM000568 or ML_bin_26_GM001672 | -
THRA2: L-allo-Threonine Aldolase | L-Allo-threonine => Acetaldehyde + Glycine | cytosol | - | ML_bin_26_GM001835 | -
THRS: Threonine synthase | H2O + O-Phospho-L-homoserine => Phosphate + L-Threonine | cytosol | 4.2.3.1 | ML_bin_26_GM002005 | -
THRA: Threonine aldolase | L-Threonine => Acetaldehyde + Glycine | cytosol | 4.1.2.48, 4.1.2.5 | ML_bin_26_GM001356 or ML_bin_26_GM001835 | -

Genes: ML_bin_26_GM001005, ML_bin_26_GM000654, ML_bin_26_GM000568, ML_bin_26_GM001672, ML_bin_26_GM002176, ML_bin_26_GM001665, ML_bin_26_GM001506, ML_bin_26_GM001664, ML_bin_26_GM002107, ML_bin_26_GM001261, ML_bin_26_GM001356, ML_bin_26_GM001835, ML_bin_26_GM002005